AGORA2 Campylobacter jejuni subsp jejuni 260 94: Biotin metabolism
Organism: Campylobacter jejuni subsp jejuni 260 94
7 reactions and 9 genes.

1. 8-amino-7-oxononanoate synthase (AOXSr), EC 2.3.1.47
   L-alanine + H+ + Pimeloyl-CoA ⇌ 8-Amino-7-oxononanoate + CO2 + CoA  (cytosol)
   Genes: CJJ26094_RS05570 or WP_002854666.1

2. adenosylmethionine-8-amino-7-oxononanoate transaminase (AMAOTr), EC 2.6.1.62
   8-Amino-7-oxononanoate + S-Adenosyl-L-methionine ⇌ S-Adenosyl-4-methylthio-2-oxobutanoate + 7,8-Diaminononanoate  (cytosol)
   Genes: CJJ26094_RS05575

3. dethiobiotin synthase (DBTS), EC 6.3.3.3
   ATP + CO2 + 7,8-Diaminononanoate → ADP + Dethiobiotin + 3 H+ + phosphate  (cytosol)
   Genes: CJJ26094_RS05580

4. Biotin synthase (BTS4), EC 2.8.1.6
   S-Adenosyl-L-methionine + Dethiobiotin + Sulfur → Biotin + 5-Deoxyadenosine + H+ + L-methionine  (cytosol)
   Genes: CJJ26094_RS01020 or WP_004298036.1

5. Biotin sulfoxide reductase (BSORx), EC 1.-.-.-
   d-biotin d-sulfoxide + H+ + NADH → Biotin + H2O + NAD+  (cytosol)
   Genes: CJJ26094_RS05385

6. Biotin sulfoxide reductase (BSORy), EC 1.-.-.-
   d-biotin d-sulfoxide + H+ + NADPH → Biotin + H2O + NADP+  (cytosol)
   Genes: CJJ26094_RS05385

7. biotin-carboxyl-carrier-protein:carbon-dioxide ligase (ADP-forming) (BTNCLi)
   Holocarboxylase (biotin covalent bound to Lys residue of apoC) + ATP + Bicarbonate → ADP + Carboxybiotin-carboxyl-carrier protein + H+ + phosphate  (cytosol)
   Genes: CJJ26094_RS07950 and unknown genes and CJJ26094_RS07955